# Cardiolipin Biosynthesis CL(16:1(9Z)/16:1(9Z)/22:5(7Z,10Z,13Z,16Z,19Z)/16:1(9Z)) (SMP0093054, PW094075)

Organism: Rattus norvegicus
Category: Metabolic

## Description
Cardiolipin (CL) is an important component of the inner mitochondrial membrane where it constitutes about 20% of the total lipid composition. It is essential for the optimal function of numerous enzymes that are involved in mitochondrial energy metabolism (Wikipedia). Cardiolipin biosynthesis occurs mainly in the mitochondria, but there also exists an alternative synthesis route for CDP-diacylglycerol that takes place in the endoplasmic reticulum. This second route may supplement this pathway. All membrane-localized enzymes are coloured dark green in the image. First, dihydroxyacetone phosphate (or glycerone phosphate) from glycolysis is used by the cytosolic enzyme glycerol-3-phosphate dehydrogenase [NAD(+)] to synthesize sn-glycerol 3-phosphate. Second, the mitochondrial outer membrane enzyme glycerol-3-phosphate acyltransferase esterifies an acyl-group to the sn-1 position of sn-glycerol 3-phosphate to form 1-acyl-sn-glycerol 3-phosphate (lysophosphatidic acid or LPA). Third, the enzyme 1-acyl-sn-glycerol-3-phosphate acyltransferase converts LPA into phosphatidic acid (PA or 1,2-diacyl-sn-glycerol 3-phosphate) by esterifying an acyl-group to the sn-2 position of the glycerol backbone. PA is then transferred to the inner mitochondrial membrane to continue cardiolipin synthesis. Fourth, magnesium-dependent phosphatidate cytidylyltransferase catalyzes the conversion of PA into CDP-diacylglycerol. Fifth, CDP-diacylglycerol--glycerol-3-phosphate 3-phosphatidyltransferase synthesizes phosphatidylglycerophosphate (PGP). Sixth, phosphatidylglycerophosphatase and protein-tyrosine phosphatase dephosphorylates PGP to form phosphatidylglycerol (PG). Last, cardiolipin synthase catalyzes the synthesis of cardiolipin by transferring a phosphatidyl group from a second CDP-diacylglycerol to PG. It requires a divalent metal cation cofactor.

## Proteins
Phosphatidate cytidylyltransferase (Cds2, G3V8W2); Phosphatidylglycerophosphatase and protein-tyrosine phosphatase 1 (Ptpmt1, G3V7B6); CDP-diacylglycerol--glycerol-3-phosphate 3-phosphatidyltransferase (Pgs1, D4A5W8); Cardiolipin synthase (CMP-forming) (Crls1, Q5U2V5); Glycerol-3-phosphate dehydrogenase [NAD(+)] (Gpd1l, D3ZAP9); Glycerol-3-phosphate acyltransferase 2, mitochondrial (Gpat2, D3ZI76); 1-acylglycerol-3-phosphate O-acyltransferase 1

## Metabolites
CDP-DG(16:1(9Z)/16:1(9Z)); CDP-DG(22:5(7Z,10Z,13Z,16Z,19Z)/16:1(9Z)); CL(16:1(9Z)/16:1(9Z)/22:5(7Z,10Z,13Z,16Z,19Z)/16:1(9Z)); Coenzyme A; Cytidine monophosphate; Cytidine triphosphate; Dihydroxyacetone phosphate; Glycerol 3-phosphate; Hydrogen Ion; LPA(16:1(9Z)/0:0); NAD; NADH; PA(16:1(9Z)/16:1(9Z)); PG(16:1(9Z)/16:1(9Z)); PGP(16:1(9Z)/16:1(9Z)); Palmitoleyl-CoA; Phosphate; Pyrophosphate; Water

## Reactions and transport
1. NADH + Dihydroxyacetone phosphate + Hydrogen Ion => NAD + Glycerol 3-phosphate; catalysed by Glycerol-3-phosphate dehydrogenase [NAD(+)], cytoplasmic (Gpd1l)
2. Palmitoleyl-CoA + Glycerol 3-phosphate => Coenzyme A + LPA(16:1(9Z)/0:0); catalysed by Glycerol-3-phosphate acyltransferase 2, mitochondrial (Gpat2)
3. LPA(16:1(9Z)/0:0) + Palmitoleyl-CoA => Coenzyme A + PA(16:1(9Z)/16:1(9Z)); catalysed by 1-acylglycerol-3-phosphate O-acyltransferase 1
4. Transport: PA(16:1(9Z)/16:1(9Z)) [Mitochondrial Outer Membrane] => PA(16:1(9Z)/16:1(9Z)) [Mitochondrial Inner Membrane]
5. Cytidine triphosphate + PA(16:1(9Z)/16:1(9Z)) => CDP-DG(16:1(9Z)/16:1(9Z)) + Pyrophosphate; catalysed by Phosphatidate cytidylyltransferase (Cds2); EC 2.7.7.41
6. CDP-DG(16:1(9Z)/16:1(9Z)) + Glycerol 3-phosphate => Cytidine monophosphate + PGP(16:1(9Z)/16:1(9Z)); catalysed by CDP-diacylglycerol--glycerol-3-phosphate 3-phosphatidyltransferase (Pgs1); EC 2.7.8.5
7. PGP(16:1(9Z)/16:1(9Z)) + Water => PG(16:1(9Z)/16:1(9Z)) + Phosphate; catalysed by Phosphatidylglycerophosphatase and protein-tyrosine phosphatase 1 (Ptpmt1)
8. PG(16:1(9Z)/16:1(9Z)) + CDP-DG(22:5(7Z,10Z,13Z,16Z,19Z)/16:1(9Z)) => Cytidine monophosphate + CL(16:1(9Z)/16:1(9Z)/22:5(7Z,10Z,13Z,16Z,19Z)/16:1(9Z)); catalysed by Cardiolipin synthase (CMP-forming) (Crls1)

## Linked pathways
Glycolysis via Dihydroxyacetone phosphate